Pathway: Styrene degradation - Streptococcus pyogenes MGAS10750 (serotype M4)
KEGG pathway spi00643
Organism: Streptococcus pyogenes MGAS10750 (serotype M4) (Prokaryotes > Bacteria > Bacilli > Streptococcus)
Projected from a reference pathway through KEGG orthologs, so not all of it need apply to this organism.
Class: Metabolism > Xenobiotics biodegradation and metabolism

Reactions
Acrylamide => Acrylic acid. Acrylic acid + Ammonia <=> Acrylamide + H2O (R05551, EC 3.5.1.4). Catalysed by amidase: amiC (MGAS10750_Spy0797), MGAS10750_Spy1788.
3-Vinylcatechol => 2-Hydroxy-6-oxoocta-2,4,7-trienoate. 3-Vinylcatechol + Oxygen <=> 2-Hydroxy-6-oxoocta-2,4,7-trienoate (R05404, EC 1.13.11.2). Catalysed by catechol 2,3-dioxygenase: MGAS10750_Spy1879.
2-Phenylacetamide => Phenylacetic acid. 2-Phenylacetamide + H2O <=> Phenylacetic acid + Ammonia (R02540, EC 3.5.1.4). Catalysed by amidase: amiC, MGAS10750_Spy1788.
